Metabolic pathways - Ahrensia marina (part 6 of 7)
KEGG pathway amax01100
Organism: Ahrensia marina (Prokaryotes > Bacteria > Alphaproteobacteria > Ahrensia)
Derived from the reference map by orthology, which does not show that the pathway is active here.

## Further reactions
- all-trans-Neurosporene <=> Chloroxanthin. all-trans-Neurosporene + H2O <=> Chloroxanthin (R07532, EC 4.2.1.131). Catalysed by carotenoid 1,2-hydratase: ABWH92_08950.
- Chloroxanthin <=> 3,4-Dihydrospheroidene. Chloroxanthin + S-Adenosyl-L-methionine <=> 3,4-Dihydrospheroidene + S-Adenosyl-L-homocysteine (R07533, EC 2.1.1.210). Catalysed by demethylspheroidene O-methyltransferase: ABWH92_08965.
- Chloroxanthin <=> Demethylspheroidene (R07534, EC 1.3.99.27). Catalysed by 1-hydroxycarotenoid 3,4-desaturase: crtD.
- Demethylspheroidene <=> Spheroidene. Demethylspheroidene + S-Adenosyl-L-methionine <=> Spheroidene + S-Adenosyl-L-homocysteine (R07535, EC 2.1.1.210). Catalysed by demethylspheroidene O-methyltransferase: ABWH92_08965.
- Spheroidene <=> Hydroxyspheroidene. Spheroidene + H2O <=> Hydroxyspheroidene (R07536, EC 4.2.1.131). Catalysed by carotenoid 1,2-hydratase: ABWH92_08950.
- Spheroidenone <=> Hydroxyspheroidenone. Spheroidenone + H2O <=> Hydroxyspheroidenone (R07539, EC 4.2.1.131). Catalysed by carotenoid 1,2-hydratase: ABWH92_08950.
- Dimethylallyl diphosphate <=> tRNA containing 6-isopentenyladenosine. Dimethylallyl diphosphate + tRNA adenine <=> Diphosphate + tRNA containing 6-isopentenyladenosine (R01122, EC 2.5.1.75). Catalysed by tRNA dimethylallyltransferase: ABWH92_11185.
- 3-Methyl-2-oxobutanoic acid <=> [Dihydrolipoyllysine-residue (2-methylpropanoyl)transferase] S-(2-methylpropanoyl)dihydrolipoyllysine. 3-Methyl-2-oxobutanoic acid + Enzyme N6-(lipoyl)lysine <=> [Dihydrolipoyllysine-residue (2-methylpropanoyl)transferase] S-(2-methylpropanoyl)dihydrolipoyllysine + CO2 (R01701, EC 1.2.4.4). Catalysed by 2-oxoisovalerate dehydrogenase E1 component: ABWH92_06790.
- 2-Oxobutanoate <=> 2-(alpha-Hydroxypropyl)thiamine diphosphate. 2-Oxobutanoate + Thiamin diphosphate <=> 2-(alpha-Hydroxypropyl)thiamine diphosphate + CO2 (R10996, EC 1.2.4.4). Catalysed by 2-oxoisovalerate dehydrogenase E1 component: ABWH92_06790.
- 2-(alpha-Hydroxypropyl)thiamine diphosphate <=> Enzyme N6-(S-propyldihydrolipoyl)lysine. 2-(alpha-Hydroxypropyl)thiamine diphosphate + Enzyme N6-(lipoyl)lysine <=> Enzyme N6-(S-propyldihydrolipoyl)lysine + Thiamin diphosphate (R10997, EC 1.2.4.4). Catalysed by 2-oxoisovalerate dehydrogenase E1 component: ABWH92_06790.
- (S)-3-Methyl-2-oxopentanoic acid <=> [Dihydrolipoyllysine-residue (2-methylpropanoyl)transferase] S-(2-methylbutanoyl)dihydrolipoyllysine. (S)-3-Methyl-2-oxopentanoic acid + Enzyme N6-(lipoyl)lysine <=> [Dihydrolipoyllysine-residue (2-methylpropanoyl)transferase] S-(2-methylbutanoyl)dihydrolipoyllysine + CO2 (R04225, EC 1.2.4.4). Catalysed by 2-oxoisovalerate dehydrogenase E1 component: ABWH92_06790.
- alpha-D-Glucose <=> D-Fructose (R00878, EC 5.3.1.5). Catalysed by xylose isomerase: ABWH92_12780, ABWH92_14070, xylA (ABWH92_15075), xylA (ABWH92_18605).
- D-Fructose <=> D-Fructose 6-phosphate. ATP + D-Fructose <=> ADP + D-Fructose 6-phosphate (R00760, EC 2.7.1.4). Catalysed by fructokinase: ABWH92_03080, ABWH92_06770.
- D-Fructose 1-phosphate <=> Glycerone phosphate. D-Fructose 1-phosphate <=> Glycerone phosphate + D-Glyceraldehyde (R02568, EC 4.1.2.13). Catalysed by fructose-bisphosphate aldolase, class I: ABWH92_08020; fructose-bisphosphate aldolase, class II: ABWH92_18320.
- D-Mannose <=> D-Mannose 6-phosphate. Protein N(pi)-phospho-L-histidine + D-Mannose <=> Protein histidine + D-Mannose 6-phosphate (R02630, EC 2.7.1.191). Catalysed by mannose PTS system EIIA component: ABWH92_01790.
- alpha-D-Glucose <=> beta-D-Glucose (R01602, EC 5.1.3.3). Catalysed by aldose 1-epimerase: ABWH92_17415.
- beta-D-Glucose <=> beta-D-Glucose 6-phosphate. ATP + beta-D-Glucose <=> ADP + beta-D-Glucose 6-phosphate (R01600, EC 2.7.1.2). Catalysed by glucokinase: ABWH92_02420.
- CTP <=> CMP. CTP + H2O <=> CMP + Diphosphate (R00515, EC 3.6.1.9, 3.6.1.-). Catalysed by nucleoside triphosphate diphosphatase: mazG; nucleoside triphosphate pyrophosphatase: ABWH92_02075, ABWH92_03985.
- CMP <=> Cytidine. CMP + H2O <=> Cytidine + Orthophosphate (R00511, EC 3.1.3.5). Catalysed by 5'-nucleotidase: ABWH92_07700; 5'/3'-nucleotidase: surE.
- Cytidine <=> Uridine. Cytidine + H2O <=> Uridine + Ammonia (R01878, EC 3.5.4.5). Catalysed by cytidine deaminase: ABWH92_02380.
- Uracil <=> Cytosine. Cytosine + H2O <=> Uracil + Ammonia (R00974, EC 3.5.4.1). Catalysed by cytosine/creatinine deaminase: ABWH92_09500, ABWH92_17705.
- Uracil <=> Pseudouridine 5'-phosphate. Uracil + D-Ribose 5-phosphate <=> Pseudouridine 5'-phosphate + H2O (R01055, EC 4.2.1.70). Catalysed by pseudouridylate synthase: ABWH92_09320.
- CDP <=> CMP. ATP + CMP <=> ADP + CDP (R00512, EC 2.7.4.25). Catalysed by CMP/dCMP kinase: cmk (ABWH92_01755).
- dCTP <=> dUTP. dCTP + H2O <=> dUTP + Ammonia (R02325, EC 3.5.4.13). Catalysed by dCTP deaminase: ABWH92_02950.
- dUDP <=> dUMP. ATP + dUMP <=> ADP + dUDP (R02098, EC 2.7.4.9). Catalysed by dTMP kinase: tmk.
- D-Lysine <=> 6-Amino-2-oxohexanoate. D-Lysine + 2-Oxo acid <=> 6-Amino-2-oxohexanoate + D-Amino acid (R02851, EC 2.6.1.21). Catalysed by D-alanine transaminase: ABWH92_15330.
- L-Serine <=> 5,10-Methylenetetrahydromethanopterin. L-Serine + 5,6,7,8-Tetrahydromethanopterin <=> 5,10-Methylenetetrahydromethanopterin + Glycine + H2O (R09099, EC 2.1.2.1). Catalysed by glycine hydroxymethyltransferase: glyA.
- D-Glycerate <=> 2-Hydroxy-3-oxopropanoate. D-Glycerate + NAD+ <=> 2-Hydroxy-3-oxopropanoate + NADH + H+ (R01745, EC 1.1.1.60). Catalysed by 2-hydroxy-3-oxopropionate reductase: ABWH92_17400.
- D-Glycerate <=> 2-Hydroxy-3-oxopropanoate. D-Glycerate + NADP+ <=> 2-Hydroxy-3-oxopropanoate + NADPH + H+ (R01747, EC 1.1.1.60). Catalysed by 2-hydroxy-3-oxopropionate reductase: ABWH92_17400.
- N-Acetyl-D-glucosamine <=> N-Acetyl-alpha-D-glucosamine 1-phosphate. N-Acetyl-D-glucosamine + ATP <=> N-Acetyl-alpha-D-glucosamine 1-phosphate + ADP (R08968, EC 2.7.1.162, 2.7.1.-). Catalysed by N-acetylmuramate 1-kinase: tsaE.
- Chitobiose <=> N-Acetyl-D-glucosamine. Chitobiose + H2O <=> 2 N-Acetyl-D-glucosamine (R00022, EC 3.2.1.52). Catalysed by beta-N-acetylhexosaminidase: nagZ (ABWH92_15505).
- Uroporphyrinogen I <=> Coproporphyrinogen I. Uroporphyrinogen I <=> Coproporphyrinogen I + 4 CO2 (R04972, EC 4.1.1.37). Catalysed by uroporphyrinogen decarboxylase: hemE.
- Protoporphyrin <=> Magnesium protoporphyrin. ATP + Protoporphyrin + Magnesium cation + H2O <=> ADP + Orthophosphate + Magnesium protoporphyrin + 2 H+ (R03877, EC 6.6.1.1). Catalysed by magnesium chelatase subunit D: ABWH92_08930; magnesium chelatase subunit I: bchI (ABWH92_08925).
- Magnesium protoporphyrin <=> Magnesium protoporphyrin monomethyl ester. S-Adenosyl-L-methionine + Magnesium protoporphyrin <=> S-Adenosyl-L-homocysteine + Magnesium protoporphyrin monomethyl ester (R04237, EC 2.1.1.11). Catalysed by magnesium-protoporphyrin O-methyltransferase: bchM (ABWH92_09070).
- Links NADPH + Magnesium protoporphyrin monomethyl ester and NADP+ + Divinylprotochlorophyllide. Magnesium protoporphyrin monomethyl ester + 3 NADPH + 3 H+ + 3 Oxygen <=> Divinylprotochlorophyllide + 3 NADP+ + 5 H2O (R10068, EC 1.14.13.81). Catalysed by magnesium-protoporphyrin IX monomethyl ester (oxidative) cyclase: acsF (ABWH92_09055).
- Divinylprotochlorophyllide <=> Protochlorophyllide. Divinylprotochlorophyllide + 2 H+ <=> Protochlorophyllide (R06271). Catalysed by divinyl protochlorophyllide a 8-vinyl-reductase: bchJ (ABWH92_09030).
- Chlorophyllide <=> Chlorophyll a. Chlorophyllide + Phytyl diphosphate <=> Chlorophyll a + Diphosphate (R06284, EC 2.5.1.62). Catalysed by chlorophyll/bacteriochlorophyll a synthase: chlG (ABWH92_09110).
- Protochlorophyllide <=> Chlorophyllide. Chlorophyllide + Oxidized ferredoxin + 2 ADP + 2 Orthophosphate <=> Protochlorophyllide + Reduced ferredoxin + 2 ATP + 2 H2O (R06282, EC 1.3.7.7). Catalysed by light-independent protochlorophyllide reductase subunit L: bchL (ABWH92_09075); light-independent protochlorophyllide reductase subunit N: ABWH92_09090; light-independent protochlorophyllide reductase subunit B: bchB (ABWH92_09085).
- Divinylprotochlorophyllide <=> Protochlorophyllide. Divinylprotochlorophyllide + NADPH + H+ <=> Protochlorophyllide + NADP+ (R06896, EC 1.3.1.75). Catalysed by divinyl chlorophyllide a 8-vinyl-reductase: ABWH92_00420.
- Heme <=> Heme O. Heme + H2O + trans,trans-Farnesyl diphosphate <=> Heme O + Diphosphate (R07411, EC 2.5.1.141). Catalysed by heme o synthase: ABWH92_02310.
- Heme O <=> Heme A. Heme O + H2O + 2 Acceptor <=> Heme A + 2 Reduced acceptor (R07412, EC 1.17.99.9). Catalysed by heme a synthase: ABWH92_14705.
- Hydroxyproline <=> L-1-Pyrroline-3-hydroxy-5-carboxylate. Hydroxyproline + NAD+ <=> L-1-Pyrroline-3-hydroxy-5-carboxylate + NADH + H+ (R03291, EC 1.5.1.2). Catalysed by pyrroline-5-carboxylate reductase: proC.
- Hydroxyproline <=> L-1-Pyrroline-3-hydroxy-5-carboxylate. Hydroxyproline + NADP+ <=> L-1-Pyrroline-3-hydroxy-5-carboxylate + NADPH + H+ (R03293, EC 1.5.1.2). Catalysed by pyrroline-5-carboxylate reductase: proC.
- alpha-D-Ribose 1-phosphate <=> D-Ribose 5-phosphate (R01057, EC 5.4.2.2, 5.4.2.7). Catalysed by phosphopentomutase: ABWH92_02365; phosphomannomutase / phosphoglucomutase: ABWH92_02510.
- UMP <=> UTP. UTP + H2O <=> UMP + Diphosphate (R00662, EC 3.6.1.9, 3.6.1.-). Catalysed by nucleoside triphosphate diphosphatase: mazG; nucleoside triphosphate pyrophosphatase: ABWH92_02075, ABWH92_03985.
- UMP <=> Uridine. UMP + H2O <=> Uridine + Orthophosphate (R00963, EC 3.1.3.5). Catalysed by 5'-nucleotidase: ABWH92_07700; 5'/3'-nucleotidase: surE.
- UMP <=> Uracil. UMP + Diphosphate <=> Uracil + 5-Phospho-alpha-D-ribose 1-diphosphate (R00966, EC 2.4.2.9). Catalysed by uracil phosphoribosyltransferase: upp (ABWH92_02355).
- Thiamin diphosphate <=> Thiamin monophosphate. Thiamin diphosphate + H2O <=> Thiamin monophosphate + Orthophosphate (R00615, EC 3.6.1.-). Catalysed by ribosome biogenesis GTPase / thiamine phosphate phosphatase: rsgA.
- Thiamin diphosphate <=> Thiamin triphosphate. Thiamin diphosphate + ADP <=> Thiamin triphosphate + AMP (R11319, EC 2.7.4.3). Catalysed by adenylate kinase: ABWH92_13390.
- Inositol 1-phosphate <=> myo-Inositol. Inositol 1-phosphate + H2O <=> myo-Inositol + Orthophosphate (R01185, EC 3.1.3.25). Catalysed by myo-inositol-1(or 4)-monophosphatase: ABWH92_00535, ABWH92_08000, ABWH92_11915.
- myo-Inositol <=> 2,4,6/3,5-Pentahydroxycyclohexanone. myo-Inositol + NAD+ <=> 2,4,6/3,5-Pentahydroxycyclohexanone + NADH + H+ (R01183, EC 1.1.1.18). Catalysed by myo-inositol 2-dehydrogenase / D-chiro-inositol 1-dehydrogenase: iolG (ABWH92_18315).
- 2,4,6/3,5-Pentahydroxycyclohexanone <=> 3D-3,5/4-Trihydroxycyclohexane-1,2-dione. 2,4,6/3,5-Pentahydroxycyclohexanone <=> 3D-3,5/4-Trihydroxycyclohexane-1,2-dione + H2O (R02782, EC 4.2.1.44). Catalysed by inosose dehydratase: ABWH92_18350.
- 3D-3,5/4-Trihydroxycyclohexane-1,2-dione <=> 5-Deoxy-D-glucuronate. 3D-3,5/4-Trihydroxycyclohexane-1,2-dione + H2O <=> 5-Deoxy-D-glucuronate (R08603, EC 3.7.1.22). Catalysed by 3D-(3,5/4)-trihydroxycyclohexane-1,2-dione acylhydrolase (decyclizing): iolD (ABWH92_18340).
- 5-Deoxy-D-glucuronate <=> 2-Deoxy-5-keto-D-gluconic acid (R08503, EC 5.3.1.30). Catalysed by 5-deoxy-glucuronate isomerase: ABWH92_06495, ABWH92_18325.
- 2-Polyprenyl-6-methoxyphenol <=> 2-Polyprenyl-6-methoxy-1,4-benzoquinone. 2-Polyprenyl-6-methoxyphenol + Oxygen <=> 2-Polyprenyl-6-methoxy-1,4-benzoquinone + H2O (R08773, EC 1.14.13.-). Catalysed by 2-octaprenyl-6-methoxyphenol hydroxylase: ABWH92_04105, ABWH92_15225.
- 2-Polyprenyl-6-methoxy-1,4-benzoquinone <=> 2-Polyprenyl-3-methyl-6-methoxy-1,4-benzoquinone. 2-Polyprenyl-6-methoxy-1,4-benzoquinone + S-Adenosyl-L-methionine <=> 2-Polyprenyl-3-methyl-6-methoxy-1,4-benzoquinone + S-Adenosyl-L-homocysteine (R08774). Catalysed by demethylmenaquinone methyltransferase / 2-methoxy-6-polyprenyl-1,4-benzoquinol methylase: ubiE.
- Links Ubiquinol and Ubiquinone. 2 Ubiquinol + Oxygen + 4 H+ <=> 2 Ubiquinone + 2 H2O + 4 H+ (R11325, EC 7.1.1.7). Catalysed by cytochrome bd ubiquinol oxidase subunit I: ABWH92_16095; cytochrome bd ubiquinol oxidase subunit II: ABWH92_16100.
- meso-2,6-Diaminoheptanedioate <=> UDP-N-acetylmuramoyl-L-alanyl-gamma-D-glutamyl-meso-2,6-diaminopimelate. ATP + UDP-N-acetylmuramoyl-L-alanyl-D-glutamate + meso-2,6-Diaminoheptanedioate <=> ADP + Orthophosphate + UDP-N-acetylmuramoyl-L-alanyl-gamma-D-glutamyl-meso-2,6-diaminopimelate (R02788, EC 6.3.2.13). Catalysed by UDP-N-acetylmuramoyl-L-alanyl-D-glutamate--2,6-diaminopimelate ligase: ABWH92_10990.
- UDP-N-acetylmuramoyl-L-alanyl-gamma-D-glutamyl-meso-2,6-diaminopimelate <=> UDP-N-acetylmuramoyl-L-alanyl-D-glutamyl-6-carboxy-L-lysyl-D-alanyl-D-alanine. ATP + UDP-N-acetylmuramoyl-L-alanyl-gamma-D-glutamyl-meso-2,6-diaminopimelate + D-Alanyl-D-alanine <=> ADP + Orthophosphate + UDP-N-acetylmuramoyl-L-alanyl-D-glutamyl-6-carboxy-L-lysyl-D-alanyl-D-alanine (R04617, EC 6.3.2.10). Catalysed by UDP-N-acetylmuramoyl-tripeptide--D-alanyl-D-alanine ligase: ABWH92_10995.
- UDP-N-acetylmuramoyl-L-alanyl-D-glutamyl-6-carboxy-L-lysyl-D-alanyl-D-alanine <=> Undecaprenyl-diphospho-N-acetylmuramoyl-L-alanyl-D-glutamyl-meso-2,6-diaminopimeloyl-D-alanyl-D-alanine. UDP-N-acetylmuramoyl-L-alanyl-D-glutamyl-6-carboxy-L-lysyl-D-alanyl-D-alanine + di-trans,poly-cis-Undecaprenyl phosphate <=> UMP + Undecaprenyl-diphospho-N-acetylmuramoyl-L-alanyl-D-glutamyl-meso-2,6-diaminopimeloyl-D-alanyl-D-alanine (R05630, EC 2.7.8.13). Catalysed by phospho-N-acetylmuramoyl-pentapeptide-transferase: mraY (ABWH92_11000).
- Undecaprenyl-diphospho-N-acetylmuramoyl-L-alanyl-D-glutamyl-meso-2,6-diaminopimeloyl-D-alanyl-D-alanine <=> Undecaprenyl-diphospho-N-acetylmuramoyl-(N-acetylglucosamine)-L-alanyl-D-glutamyl-meso-2,6-diaminopimeloyl-D-alanyl-D-alanine. Undecaprenyl-diphospho-N-acetylmuramoyl-L-alanyl-D-glutamyl-meso-2,6-diaminopimeloyl-D-alanyl-D-alanine + UDP-N-acetyl-alpha-D-glucosamine <=> Undecaprenyl-diphospho-N-acetylmuramoyl-(N-acetylglucosamine)-L-alanyl-D-glutamyl-meso-2,6-diaminopimeloyl-D-alanyl-D-alanine + UDP (R05032, EC 2.4.1.227). Catalysed by UDP-N-acetylglucosamine--N-acetylmuramyl-(pentapeptide) pyrophosphoryl-undecaprenol N-acetylglucosamine transferase: murG (ABWH92_11015).
- UDP-glucose <=> D-Glucose 1-phosphate. UDP-glucose + H2O <=> UMP + D-Glucose 1-phosphate (R00287, EC 3.6.1.9). Catalysed by nucleoside triphosphate diphosphatase: mazG.
- Sucrose <=> D-Glucose + D-Fructose. Sucrose + H2O <=> D-Fructose + D-Glucose (R00801, EC 3.2.1.20). Catalysed by alpha-glucosidase: ABWH92_03105.
- UDP-glucose <=> alpha,alpha'-Trehalose 6-phosphate. UDP-glucose + alpha-D-Glucose 6-phosphate <=> UDP + alpha,alpha'-Trehalose 6-phosphate (R02737, EC 2.4.1.15). Catalysed by trehalose 6-phosphate synthase: ABWH92_16375.
- alpha,alpha'-Trehalose 6-phosphate <=> alpha,alpha-Trehalose. alpha,alpha'-Trehalose 6-phosphate + H2O <=> alpha,alpha-Trehalose + Orthophosphate (R02778, EC 3.1.3.12). Catalysed by trehalose 6-phosphate phosphatase: otsB (ABWH92_16380).
- Cellobiose <=> D-Glucose. Cellobiose + H2O <=> 2 D-Glucose (R00306, EC 3.2.1.21). Catalysed by beta-glucosidase: ABWH92_03135.
- Cellodextrin <=> Cellobiose. Cellodextrin + (n-2) H2O <=> (n-2) D-Glucose + Cellobiose (R02887, EC 3.2.1.21). Catalysed by beta-glucosidase: ABWH92_03135.
- beta-D-Glucoside <=> D-Glucose. beta-D-Glucoside + H2O <=> D-Glucose + ROH (R03527, EC 3.2.1.21). Catalysed by beta-glucosidase: ABWH92_03135.
- L-Lyxonate <=> 2-Dehydro-3-deoxy-L-arabinonate. L-Lyxonate <=> 2-Dehydro-3-deoxy-L-arabinonate + H2O (R12761, EC 4.2.1.176). Catalysed by L-lyxonate dehydratase: ABWH92_17770.
- 2-Dehydro-3-deoxy-L-arabinonate <=> 2,5-Dioxopentanoate. 2-Dehydro-3-deoxy-L-arabinonate <=> 2,5-Dioxopentanoate + H2O (R02278, EC 4.2.1.43). Catalysed by 2-keto-3-deoxy-L-arabinonate dehydratase: ABWH92_07560.
- L-Arabinonate <=> 2-Dehydro-3-deoxy-L-arabinonate. L-Arabinonate <=> 2-Dehydro-3-deoxy-L-arabinonate + H2O (R02522, EC 4.2.1.25). Catalysed by L-arabonate dehydrase: araD (ABWH92_07570).
- O-Succinyl-L-homoserine <=> 2-Oxobutanoate. O-Succinyl-L-homoserine + H2O <=> 2-Oxobutanoate + Succinate + Ammonia (R00999, EC 2.5.1.48). Catalysed by cystathionine gamma-synthase: ABWH92_12135.
- O-Succinyl-L-homoserine <=> L-Homocysteine. O-Succinyl-L-homoserine + Hydrogen sulfide <=> L-Homocysteine + Succinate (R01288, EC 2.5.1.48, 2.5.1.-). Catalysed by cystathionine gamma-synthase: ABWH92_12135; O-succinylhomoserine sulfhydrylase: metZ (ABWH92_02955).
- (Indol-3-yl)acetamide <=> Indole-3-acetate. (Indol-3-yl)acetamide + H2O <=> Indole-3-acetate + Ammonia (R03096, EC 3.5.1.4). Catalysed by amidase: ABWH92_09180, ABWH92_17695.
- 4-Hydroxybenzoyl-CoA <=> 4-Hydroxybenzoate. 4-Hydroxybenzoyl-CoA + H2O <=> 4-Hydroxybenzoate + CoA (R01301, EC 3.1.2.23). Catalysed by 4-hydroxybenzoyl-CoA thioesterase: ABWH92_12565.
- 3-Oxoadipate <=> 2-Maleylacetate. 3-Oxoadipate + NAD+ <=> 2-Maleylacetate + NADH + H+ (R02988, EC 1.3.1.32). Catalysed by maleylacetate reductase: ABWH92_10395.
- 3-Oxoadipate <=> 2-Maleylacetate. 3-Oxoadipate + NADP+ <=> 2-Maleylacetate + NADPH + H+ (R02989, EC 1.3.1.32). Catalysed by maleylacetate reductase: ABWH92_10395.
- L-Formylkynurenine <=> Formylanthranilate. L-Formylkynurenine + H2O <=> Formylanthranilate + L-Alanine (R03936, EC 3.7.1.3). Catalysed by kynureninase: kynU.
- Anthranilate <=> L-Kynurenine. L-Kynurenine + H2O <=> Anthranilate + L-Alanine (R00987, EC 3.7.1.3). Catalysed by kynureninase: kynU.
- 3-Hydroxyanthranilate <=> Cinnavalininate. 2 3-Hydroxyanthranilate + 4 Oxygen <=> Cinnavalininate + 2 Superoxide + 2 Hydrogen peroxide + 2 H+ (R02670, EC 1.11.1.21). Catalysed by catalase-peroxidase: katG.
- Nicotinate D-ribonucleotide <=> Deamino-NAD+. Deamino-NAD+ + H2O <=> AMP + Nicotinate D-ribonucleotide (R03004, EC 3.6.1.22, 3.6.1.9). Catalysed by NAD+ diphosphatase: nudC (ABWH92_02735); nucleoside triphosphate diphosphatase: mazG.
- Nicotinate D-ribonucleotide <=> Nicotinate D-ribonucleoside. Nicotinate D-ribonucleotide + H2O <=> Nicotinate D-ribonucleoside + Orthophosphate (R03346, EC 3.1.3.5). Catalysed by 5'-nucleotidase: ABWH92_07700; 5'/3'-nucleotidase: surE.
- Nicotinate D-ribonucleoside <=> Nicotinate. Nicotinate D-ribonucleoside + Orthophosphate <=> Nicotinate + alpha-D-Ribose 1-phosphate + H+ (R02295, EC 2.4.2.1). Catalysed by purine-nucleoside phosphorylase: ABWH92_02375.
- NAD+ <=> NADP+. ATP + NAD+ <=> ADP + NADP+ (R00104, EC 2.7.1.23). Catalysed by NAD+ kinase: ABWH92_12085.
- NAD+ <=> NADP+. NADPH + NAD+ + H+ <=> NADP+ + NADH + H+ (R13176, EC 7.1.1.1). Catalysed by proton-translocating NAD(P)+ transhydrogenase subunit alpha: ABWH92_07870, ABWH92_07875; proton-translocating NAD(P)+ transhydrogenase subunit beta: ABWH92_07880.
- dGDP <=> dGTP. dGTP + Pyruvate <=> dGDP + Phosphoenolpyruvate (R01858, EC 2.7.1.40). Catalysed by pyruvate kinase: pyk.
- dGDP <=> dGMP. ATP + dGMP <=> ADP + dGDP (R02090, EC 2.7.4.8). Catalysed by guanylate kinase: gmk.
- dCDP <=> dCMP. ATP + dCMP <=> ADP + dCDP (R01665, EC 2.7.4.25). Catalysed by CMP/dCMP kinase: cmk.
- Links Enzyme N6-(lipoyl)lysine + 4-Methyl-2-oxopentanoate and [Dihydrolipoyllysine-residue (2-methylpropanoyl)transferase] S-(3-methylbutanoyl)dihydrolipoyllysine. 4-Methyl-2-oxopentanoate + Enzyme N6-(lipoyl)lysine <=> [Dihydrolipoyllysine-residue (2-methylpropanoyl)transferase] S-(3-methylbutanoyl)dihydrolipoyllysine + CO2 (R01702, EC 1.2.4.4). Catalysed by 2-oxoisovalerate dehydrogenase E1 component: ABWH92_06790.
- GDP-mannose <=> GDP-D-mannuronate. GDP-mannose + H2O + 2 NAD+ <=> GDP-D-mannuronate + 2 NADH + 2 H+ (R00880, EC 1.1.1.132). Catalysed by GDP-mannose 6-dehydrogenase: ABWH92_04635.
- GDP-D-mannuronate <=> (beta-D-Mannuronate)n. GDP-D-mannuronate + (beta-D-Mannuronate)n <=> (beta-D-Mannuronate)n + GDP (R08692, EC 2.4.1.33). Catalysed by mannuronan synthase: ABWH92_04625.
- L-Alanine <=> D-Alanine (R00401, EC 5.1.1.1). Catalysed by alanine racemase: alr (ABWH92_15950).
- 4-Guanidinobutanamide <=> 4-Guanidinobutanoate. 4-Guanidinobutanamide + H2O <=> 4-Guanidinobutanoate + Ammonia (R03180, EC 3.5.1.4). Catalysed by amidase: ABWH92_09180, ABWH92_17695.
- D-Arginine <=> 5-Guanidino-2-oxopentanoate. D-Arginine + 2-Oxo acid <=> 5-Guanidino-2-oxopentanoate + D-Amino acid (R02924, EC 2.6.1.21). Catalysed by D-alanine transaminase: ABWH92_15330.
- Indole <=> L-Tryptophan. L-Tryptophan + H2O <=> Indole + Pyruvate + Ammonia (R00673, EC 4.1.99.1). Catalysed by tryptophanase: ABWH92_05395.
- Indole <=> L-Tryptophan. L-Serine + Indole <=> L-Tryptophan + H2O (R00674, EC 4.2.1.20). Catalysed by tryptophan synthase alpha chain: trpA; tryptophan synthase beta chain: trpB.
- Pyridoxal phosphate <=> Pyridoxamine phosphate. Pyridoxamine phosphate + H2O + Oxygen <=> Pyridoxal phosphate + Ammonia + Hydrogen peroxide (R00277, EC 1.4.3.5). Catalysed by pyridoxamine 5'-phosphate oxidase: pdxH, ABWH92_15685.
- Pyridoxamine phosphate <=> Pyridoxamine. ATP + Pyridoxamine <=> ADP + Pyridoxamine phosphate (R02493, EC 2.7.1.35). Catalysed by pyridoxine kinase: ABWH92_05550.
- D-Gluconic acid <=> D-Glucono-1,5-lactone. D-Glucono-1,5-lactone + H2O <=> D-Gluconic acid (R01519, EC 3.1.1.17). Catalysed by gluconolactonase: ABWH92_13080, ABWH92_15015, ABWH92_17350, ABWH92_18470.
- O-Phospho-L-serine <=> L-Cysteine. O-Phospho-L-serine + Hydrogen sulfide <=> L-Cysteine + Orthophosphate (R07274, EC 2.5.1.47). Catalysed by cysteine synthase: cysK, ABWH92_08875.
- Thiamine <=> 5-(2-Hydroxyethyl)-4-methylthiazole + 4-Amino-5-hydroxymethyl-2-methylpyrimidine. Thiamine + H2O <=> 4-Amino-5-hydroxymethyl-2-methylpyrimidine + 5-(2-Hydroxyethyl)-4-methylthiazole + H+ (R02133, EC 3.5.99.2). Catalysed by thiaminase (transcriptional activator TenA): ABWH92_13115.
- 4-Amino-5-aminomethyl-2-methylpyrimidine <=> 4-Amino-5-hydroxymethyl-2-methylpyrimidine. 4-Amino-5-aminomethyl-2-methylpyrimidine + H2O <=> 4-Amino-5-hydroxymethyl-2-methylpyrimidine + Ammonia (R09993, EC 3.5.99.2). Catalysed by thiaminase (transcriptional activator TenA): ABWH92_13115.
- Thymine <=> Thymidine. Thymidine + Orthophosphate <=> Thymine + 2-Deoxy-D-ribose 1-phosphate (R01570, EC 2.4.2.4). Catalysed by thymidine phosphorylase: deoA (ABWH92_02370).
- Thymidine <=> dTMP. ATP + Thymidine <=> ADP + dTMP (R01567, EC 2.7.1.21). Catalysed by thymidine kinase: ABWH92_08220.
- dTTP <=> dTMP. dTTP + H2O <=> dTMP + Diphosphate (R11323, EC 3.6.1.9, 3.6.1.-). Catalysed by nucleoside triphosphate diphosphatase: mazG; nucleoside triphosphate pyrophosphatase: ABWH92_02075, ABWH92_03985.
- Thymidine <=> dTMP. dTMP + H2O <=> Thymidine + Orthophosphate (R01569, EC 3.1.3.5, 3.1.3.89). Catalysed by 5'-nucleotidase: ABWH92_07700; 5'/3'-nucleotidase: surE; 5'-nucleotidase: ABWH92_00280.
- Biotin <=> Biotinyl-5'-AMP. ATP + Biotin <=> Diphosphate + Biotinyl-5'-AMP (R01074, EC 6.3.4.15). Catalysed by BirA family transcriptional regulator, biotin operon repressor / biotin---[acetyl-CoA-carboxylase] ligase: ABWH92_14295.
- Biotinyl-5'-AMP <=> Holo-[carboxylase]. Biotinyl-5'-AMP + Apo-[carboxylase] <=> AMP + Holo-[carboxylase] (R05145, EC 6.3.4.15). Catalysed by BirA family transcriptional regulator, biotin operon repressor / biotin---[acetyl-CoA-carboxylase] ligase: ABWH92_14295.
- (S)-Ureidoglycolate <=> Urea. (S)-Ureidoglycolate <=> Glyoxylate + Urea (R00776, EC 4.3.2.3). Catalysed by ureidoglycolate lyase: ABWH92_05390.
- Urea <=> HCO3-. Urea + 2 H2O <=> HCO3- + 2 Ammonia (R13420, EC 3.5.1.5). Catalysed by urease subunit alpha: ureC (ABWH92_05315); urease subunit beta: ABWH92_05335; urease subunit gamma: ABWH92_05350.
- HCO3- <=> CO2. HCO3- + H+ <=> CO2 + H2O (R10092, EC 4.2.1.1). Catalysed by carbonic anhydrase: ABWH92_15115; carbonic anhydrase: ABWH92_11860.
- Maltose <=> D-Glucose. Maltose + H2O <=> 2 D-Glucose (R00028, EC 3.2.1.20). Catalysed by alpha-glucosidase: ABWH92_03105.
- S-Adenosyl-L-homocysteine <=> S-Inosyl-L-homocysteine. S-Adenosyl-L-homocysteine + H2O <=> S-Inosyl-L-homocysteine + Ammonia (R00193, EC 3.5.4.28). Catalysed by 5-methylthioadenosine/S-adenosylhomocysteine deaminase: ABWH92_17095.
- 4a-Hydroxytetrahydrobiopterin <=> Dihydrobiopterin. 4a-Hydroxytetrahydrobiopterin <=> Dihydrobiopterin + H2O (R04734, EC 4.2.1.96). Catalysed by 4a-hydroxytetrahydrobiopterin dehydratase: ABWH92_04170.
- Tetrahydrobiopterin <=> 7,8-Dihydrobiopterin. Tetrahydrobiopterin + NADP+ <=> 7,8-Dihydrobiopterin + NADPH + H+ (R11765, EC 1.5.1.3). Catalysed by dihydrofolate reductase: ABWH92_11155.
- L-Ornithine <=> L-Proline. L-Ornithine <=> L-Proline + Ammonia (R00671, EC 4.3.1.12). Catalysed by ornithine cyclodeaminase: ABWH92_06200.
- Naringenin <=> Naringenin 7-O-beta-D-glucoside. Naringenin 7-O-beta-D-glucoside + H2O <=> Naringenin + beta-D-Glucose (R13081, EC 3.2.1.21). Catalysed by beta-glucosidase: ABWH92_03135.
- 1-Hydroxy-1,2-dihydrolycopene <=> 3,4-Dihydroanhydrorhodovibrin. 1-Hydroxy-1,2-dihydrolycopene + S-Adenosyl-L-methionine <=> 3,4-Dihydroanhydrorhodovibrin + S-Adenosyl-L-homocysteine (R07527, EC 2.1.1.210). Catalysed by demethylspheroidene O-methyltransferase: ABWH92_08965.
- 3,4-Dihydroanhydrorhodovibrin <=> 3',4'-Dihydrorhodovibrin. 3,4-Dihydroanhydrorhodovibrin + H2O <=> 3',4'-Dihydrorhodovibrin (R07528, EC 4.2.1.131). Catalysed by carotenoid 1,2-hydratase: ABWH92_08950.
- 3',4'-Dihydrorhodovibrin <=> 3,4,3',4'-Tetrahydrospirilloxanthin. 3',4'-Dihydrorhodovibrin + S-Adenosyl-L-methionine <=> 3,4,3',4'-Tetrahydrospirilloxanthin + S-Adenosyl-L-homocysteine (R07529, EC 2.1.1.210). Catalysed by demethylspheroidene O-methyltransferase: ABWH92_08965.
- (2R)-3-Sulfolactate <=> 3-Sulfopyruvate. (2R)-3-Sulfolactate + NADP+ <=> 3-Sulfopyruvate + NADPH + H+ (R07137, EC 1.1.1.338). Catalysed by (2R)-3-sulfolactate dehydrogenase (NADP+): ABWH92_10680.
- (2R)-3-Sulfolactate <=> Pyruvate. (2R)-3-Sulfolactate <=> Pyruvate + HSO3- (R07633, EC 4.4.1.24). Catalysed by (2R)-sulfolactate sulfo-lyase subunit alpha: ABWH92_10690; (2R)-sulfolactate sulfo-lyase subunit beta: ABWH92_10685.
- (S)-4-Hydroxymandelonitrile <=> Dhurrin. Dhurrin + H2O <=> (S)-4-Hydroxymandelonitrile + beta-D-Glucose (R10035, EC 3.2.1.21). Catalysed by beta-glucosidase: ABWH92_03135.
- S-(Hydroxymethyl)glutathione <=> S-Formylglutathione. S-(Hydroxymethyl)glutathione + NAD+ <=> S-Formylglutathione + NADH + H+ (R06983, EC 1.1.1.284). Catalysed by S-(hydroxymethyl)glutathione dehydrogenase / alcohol dehydrogenase: ABWH92_18175.
- S-Formylglutathione <=> Formate. S-Formylglutathione + H2O <=> Formate + Glutathione (R00527, EC 3.1.2.12). Catalysed by S-formylglutathione hydrolase: fghA (ABWH92_18170).
- Methylamine <=> N-Methyl-L-glutamate. Methylamine + L-Glutamate <=> Ammonia + N-Methyl-L-glutamate (R01586, EC 2.1.1.21). Catalysed by methylamine---glutamate N-methyltransferase subunit C: ABWH92_07750.
- Molybdoenzyme molybdenum cofactor <=> Guanylyl molybdenum cofactor. Molybdoenzyme molybdenum cofactor + GTP <=> Guanylyl molybdenum cofactor + Diphosphate (R11581, EC 2.7.7.77). Catalysed by molybdenum cofactor guanylyltransferase: ABWH92_18385.
- Molybdoenzyme molybdenum cofactor <=> Cytidylyl molybdenum cofactor. Molybdoenzyme molybdenum cofactor + CTP <=> Cytidylyl molybdenum cofactor + Diphosphate (R11582, EC 2.7.7.76). Catalysed by molybdenum cofactor cytidylyltransferase: ABWH92_18310.
- 5-Oxoproline <=> L-Glutamate. ATP + 5-Oxoproline + 2 H2O <=> ADP + Orthophosphate + L-Glutamate (R00251, EC 3.5.2.9). Catalysed by 5-oxoprolinase (ATP-hydrolysing): ABWH92_10925; 5-oxoprolinase (ATP-hydrolysing) subunit A: ABWH92_01415.
- Propanoate <=> Propanoyl-CoA. ATP + Propanoate + CoA <=> AMP + Diphosphate + Propanoyl-CoA (R00925, EC 6.2.1.1, 6.2.1.17). Catalysed by acetyl-CoA synthetase: acs, ABWH92_05195; propionyl-CoA synthetase: ABWH92_07920.
- Propanoate <=> Propanoyl-CoA. Acetyl-CoA + Propanoate <=> Acetate + Propanoyl-CoA (R00928, EC 2.8.3.1). Catalysed by propionate CoA-transferase: ABWH92_10740.
- Propanoate <=> Propanoyl phosphate. ATP + Propanoate <=> ADP + Propanoyl phosphate (R01353, EC 2.7.2.1). Catalysed by acetate kinase: ABWH92_09665.
- myo-Inositol 4-phosphate <=> myo-Inositol. myo-Inositol 4-phosphate + H2O <=> myo-Inositol + Orthophosphate (R01186, EC 3.1.3.25). Catalysed by myo-inositol-1(or 4)-monophosphatase: ABWH92_00535, ABWH92_08000, ABWH92_11915.
- Glycerone <=> Glycerone phosphate. Phosphoenolpyruvate + Glycerone <=> Pyruvate + Glycerone phosphate (R01012, EC 2.7.1.121). Catalysed by phosphoenolpyruvate---glycerone phosphotransferase subunit DhaK: ABWH92_17210; phosphoenolpyruvate---glycerone phosphotransferase subunit DhaL: dhaL (ABWH92_17205).
- Agmatine <=> N-Carbamoylputrescine. Agmatine + H2O <=> N-Carbamoylputrescine + Ammonia (R01416, EC 3.5.3.12). Catalysed by agmatine deiminase: ABWH92_01500.
- Putrescine <=> 4-Aminobutyraldehyde. Putrescine + Pyruvate <=> 4-Aminobutyraldehyde + L-Alanine (R08714, EC 2.6.1.113). Catalysed by putrescine---pyruvate transaminase: ABWH92_00985.
- 3,4-Dihydroxymandelaldehyde <=> 3,4-Dihydroxyphenylethyleneglycol. 3,4-Dihydroxyphenylethyleneglycol + NAD+ <=> 3,4-Dihydroxymandelaldehyde + NADH + H+ (R04880, EC 1.1.1.1). Catalysed by S-(hydroxymethyl)glutathione dehydrogenase / alcohol dehydrogenase: ABWH92_18175.
- Creatinine <=> Creatine. Creatinine + H2O <=> Creatine (R01884, EC 3.5.2.10). Catalysed by creatinine amidohydrolase: ABWH92_07490, ABWH92_09475.
- Creatinine <=> N-Methylhydantoin. Creatinine + H2O <=> N-Methylhydantoin + Ammonia (R02922, EC 3.5.4.21). Catalysed by cytosine/creatinine deaminase: ABWH92_09500, ABWH92_17705.
- N-Methylhydantoin <=> N-Carbamoylsarcosine. ATP + N-Methylhydantoin + 2 H2O <=> ADP + Orthophosphate + N-Carbamoylsarcosine (R03187, EC 3.5.2.14). Catalysed by N-methylhydantoinase A: ABWH92_17955; N-methylhydantoinase B: ABWH92_17950.
- L-Glutamate 5-semialdehyde <=> L-Glutamate. L-Glutamate 5-semialdehyde + NAD+ + H2O <=> L-Glutamate + NADH + H+ (R00245, EC 1.2.1.88). Catalysed by RHH-type transcriptional regulator, proline utilization regulon repressor / proline dehydrogenase / delta 1-pyrroline-5-carboxylate dehydrogenase: putA.
- 3'-Phosphoadenylyl sulfate <=> Adenylyl sulfate. 3'-Phosphoadenylyl sulfate + H2O <=> Adenylyl sulfate + Orthophosphate (R00508, EC 3.1.3.7). Catalysed by 3'(2'), 5'-bisphosphate nucleotidase: cysQ (ABWH92_10750).
- Galactitol <=> D-Tagatose. Galactitol + NAD+ <=> D-Tagatose + NADH + H+ (R02928, EC 1.1.1.16). Catalysed by galactitol 2-dehydrogenase / sorbitol dehydrogenase: ABWH92_13045.
- D-Galactose <=> D-Galactono-1,4-lactone. D-Galactose + NAD+ <=> D-Galactono-1,4-lactone + NADH + H+ (R01094, EC 1.1.1.48). Catalysed by D-galactose 1-dehydrogenase: ABWH92_07565; galactose dehydrogenase: ABWH92_04375.
- D-Galactose <=> D-Galactono-1,4-lactone. D-Galactose + NADP+ <=> D-Galactono-1,4-lactone + NADPH + H+ (R01097, EC 1.1.1.120, 1.1.1.48). Catalysed by D-galactose 1-dehydrogenase: ABWH92_07565; galactose dehydrogenase: ABWH92_04375.
- Lactose <=> alpha-D-Glucose + D-Galactose. Lactose + H2O <=> alpha-D-Glucose + D-Galactose (R01678, EC 3.2.1.23). Catalysed by beta-galactosidase: ABWH92_04335, ABWH92_06570.
- Raffinose <=> Sucrose. Raffinose + H2O <=> D-Galactose + Sucrose (R01103, EC 3.2.1.22). Catalysed by alpha-galactosidase: ABWH92_04370.
- Melibiose <=> D-Glucose. Melibiose + H2O <=> D-Galactose + D-Glucose (R01101, EC 3.2.1.22). Catalysed by alpha-galactosidase: ABWH92_04370.
- D-Gal alpha 1->6D-Gal alpha 1->6D-Glucose <=> D-Galactose. D-Gal alpha 1->6D-Gal alpha 1->6D-Glucose + H2O <=> D-Galactose + Melibiose (R05549, EC 3.2.1.22). Catalysed by alpha-galactosidase: ABWH92_04370.
- Raffinose <=> Stachyose. Stachyose + H2O <=> Raffinose + D-Galactose (R03634, EC 3.2.1.22). Catalysed by alpha-galactosidase: ABWH92_04370.
- sn-Glycerol 3-phosphate <=> Glycerone phosphate. sn-Glycerol 3-phosphate + NAD+ <=> Glycerone phosphate + NADH + H+ (R00842, EC 1.1.1.94). Catalysed by glycerol-3-phosphate dehydrogenase (NAD(P)+): ABWH92_04270.
- sn-Glycerol 3-phosphate <=> Glycerone phosphate. sn-Glycerol 3-phosphate + NADP+ <=> Glycerone phosphate + NADPH + H+ (R00844, EC 1.1.1.94). Catalysed by glycerol-3-phosphate dehydrogenase (NAD(P)+): ABWH92_04270.
- sn-Glycerol 3-phosphate <=> Glycerol. ATP + Glycerol <=> ADP + sn-Glycerol 3-phosphate (R00847, EC 2.7.1.30). Catalysed by glycerol kinase: glpK (ABWH92_08270), ABWH92_16490.
- sn-Glycerol 3-phosphate <=> Glycerone phosphate. sn-Glycerol 3-phosphate + FAD <=> Glycerone phosphate + FADH2 (R00848, EC 1.1.5.3). Catalysed by glycerol-3-phosphate dehydrogenase: glpD (ABWH92_08275), glpD (ABWH92_10445), ABWH92_16480, glpD (ABWH92_17195).
